Carnitine shuttle (cytosolic) in Homo sapiens
Subsystem of blankName (saracardoso/Metabolic_Models), a genome-scale metabolic model of Homo sapiens. It holds 56 reactions and 3 genes.

1. MAR02591, EC 2.3.1.21
   CoA + O-acetylcarnitine <-> acetyl-CoA + L-carnitine  (cytosol)
   Genes: CPT1A or CPT1C or CPT1B
   Evidence: PMID 14598172, 2351134, 6361812, 8132483
   KEGG R02396; MetaNetX MNXR96926

2. MAR00159, EC 2.3.1.21
   butyryl-CoA + L-carnitine -> CoA + O-butanoylcarnitine  (cytosol)
   Genes: CPT1A or CPT1C or CPT1B
   Evidence: PMID 12133002, 4475632, 5810070 Closed in the default model.

3. MAR02594, EC 2.3.1.21
   CoA + O-propanoylcarnitine <-> L-carnitine + propanoyl-CoA  (cytosol)
   Genes: CPT1A or CPT1C or CPT1B
   Evidence: PMID 12133002, 4475632, 5810070

4. MAR02599, EC 2.3.1.21
   CoA + malonyl-carnitin <-> L-carnitine + malonyl-CoA  (cytosol)
   Genes: CPT1A or CPT1C or CPT1B
   Evidence: PMID 1735445, 1988962, 2355017, 6361812, 7892212
   KEGG R01923; MetaNetX MNXR105343, MNXR107232

5. MAR02602, EC 2.3.1.21
   CoA + dodecanoylcarnitine <-> lauroyl-CoA + L-carnitine  (cytosol)
   Genes: CPT1A or CPT1C or CPT1B

6. MAR02611, EC 2.3.1.21
   (9E)-tetradecenoyl-CoA + L-carnitine <-> CoA + tetradecenoylcarnitine(5)  (cytosol)
   Genes: CPT1A or CPT1C or CPT1B

7. MAR02614, EC 2.3.1.21
   (7Z)-tetradecenoyl-CoA + L-carnitine -> CoA + tetradecenoylcarnitine(7)  (cytosol)
   Genes: CPT1A or CPT1C or CPT1B Closed in the default model.

8. MAR02620, EC 2.3.1.21
   5-tetradecenoyl-CoA + L-carnitine -> CoA + tetradecenoylcarnitine(9)  (cytosol)
   Genes: CPT1A or CPT1C or CPT1B Closed in the default model.

9. MAR02623, EC 2.3.1.21
   CoA + pentadecanoylcarnitine <-> L-carnitine + pentadecanoyl-CoA  (cytosol)
   Genes: CPT1A or CPT1C or CPT1B

10. MAR02626, EC 2.3.1.21
   CoA + L-palmitoylcarnitine <-> L-carnitine + palmitoyl-CoA  (cytosol)
   Genes: CPT1A or CPT1C or CPT1B
   Evidence: PMID 1735445, 1988962, 2355017, 6361812, 7892212, 14517221, 9691089, 11790793, 14711372, 11356169, 9344464
   KEGG R01923; MetaNetX MNXR107232, MNXR96384

11. MAR02633, EC 2.3.1.21
   7-hexadecenoyl-CoA + L-carnitine <-> CoA + hexadecenoylcarnitine(9)  (cytosol)
   Genes: CPT1A or CPT1C or CPT1B

12. MAR02636, EC 2.3.1.21
   CoA + palmitoleoyl-carnitine <-> L-carnitine + palmitoleoyl-CoA  (cytosol)
   Genes: CPT1A or CPT1C or CPT1B
   Evidence: PMID 1735445, 1988962, 2355017, 6361812, 7892212
   KEGG R01923; MetaNetX MNXR107232

13. MAR02642, EC 2.3.1.21
   CoA + heptadecanoylcarnitine <-> heptadecanoyl-CoA + L-carnitine  (cytosol)
   Genes: CPT1A or CPT1C or CPT1B

14. MAR02648, EC 2.3.1.21
   (10Z)-heptadecenoyl-CoA + L-carnitine -> CoA + heptadecenoylcarnitine(7)  (cytosol)
   Genes: CPT1A or CPT1C or CPT1B Closed in the default model.

15. MAR02651, EC 2.3.1.21
   9-heptadecenoyl-CoA + L-carnitine -> CoA + heptadecenoylcarnitine(8)  (cytosol)
   Genes: CPT1A or CPT1C or CPT1B Closed in the default model.

16. MAR02654, EC 2.3.1.21
   CoA + stearoylcarnitine <-> L-carnitine + stearoyl-CoA  (cytosol)
   Genes: CPT1A or CPT1C or CPT1B

17. MAR02657, EC 2.3.1.21
   (13Z)-octadecenoyl-CoA + L-carnitine <-> CoA + octadecenoylcarnitine(5)  (cytosol)
   Genes: CPT1A or CPT1C or CPT1B

18. MAR02666, EC 2.3.1.21
   (9E)-octadecenoyl-CoA + L-carnitine <-> (9E)-octadecenoylcarnitine + CoA  (cytosol)
   Genes: CPT1A or CPT1C or CPT1B

19. MAR02669, EC 2.3.1.21
   (7Z)-octadecenoyl-CoA + L-carnitine -> CoA + octadecenoylcarnitine(11)  (cytosol)
   Genes: CPT1A or CPT1C or CPT1B Closed in the default model.

20. MAR02672, EC 2.3.1.21
   (6Z,9Z)-octadecadienoyl-CoA + L-carnitine <-> (6Z,9Z)-octadecadienoylcarnitine + CoA  (cytosol)
   Genes: CPT1A or CPT1C or CPT1B

21. MAR02678, EC 2.3.1.21
   CoA + eicosanoylcarnitine <-> eicosanoyl-CoA + L-carnitine  (cytosol)
   Genes: CPT1A or CPT1C or CPT1B

22. MAR02681, EC 2.3.1.21
   (13Z)-eicosenoyl-CoA + L-carnitine <-> CoA + eicosenoylcarnitine(7)  (cytosol)
   Genes: CPT1A or CPT1C or CPT1B

23. MAR02684, EC 2.3.1.21
   (11Z)-eicosenoyl-CoA + L-carnitine -> CoA + eicosenoylcarnitine(9)  (cytosol)
   Genes: CPT1A or CPT1C or CPT1B Closed in the default model.

24. MAR02687, EC 2.3.1.21
   9-eicosenoyl-CoA + L-carnitine -> CoA + eicosenoylcarnitine(11)  (cytosol)
   Genes: CPT1A or CPT1C or CPT1B Closed in the default model.

25. MAR02690, EC 2.3.1.21
   (8Z,11Z)-eicosadienoyl-CoA + L-carnitine -> (8Z,11Z)-eicosadienoylcarnitine + CoA  (cytosol)
   Genes: CPT1A or CPT1C or CPT1B Closed in the default model.

26. MAR02693, EC 2.3.1.21
   (5Z,8Z,11Z)-eicosatrienoyl-CoA + L-carnitine -> (5Z,8Z,11Z)-eicosatrienoylcarnitine + CoA  (cytosol)
   Genes: CPT1A or CPT1C or CPT1B Closed in the default model.

27. MAR02699, EC 2.3.1.21
   CoA + heneicosanoylcarnitine <-> heneicosanoyl-CoA + L-carnitine  (cytosol)
   Genes: CPT1A or CPT1C or CPT1B

28. MAR02702, EC 2.3.1.21
   CoA + docosanoylcarnitine <-> docosanoyl-CoA + L-carnitine  (cytosol)
   Genes: CPT1A or CPT1C or CPT1B

29. MAR02705, EC 2.3.1.21
   (13Z)-docosenoyl-CoA + L-carnitine <-> CoA + docosenoylcarnitine  (cytosol)
   Genes: CPT1A or CPT1C or CPT1B

30. MAR02708, EC 2.3.1.21
   (11Z)-docosenoyl-CoA + L-carnitine -> CoA + docosenoylcarnitine(11)  (cytosol)
   Genes: CPT1A or CPT1C or CPT1B Closed in the default model.

31. MAR02714, EC 2.3.1.21
   (6Z,9Z,12Z,15Z)-octadecatetraenoyl-CoA + L-carnitine -> (6Z,9Z,12Z,15Z)-octadecatetraenoylcarnitine + CoA  (cytosol)
   Genes: CPT1A or CPT1C or CPT1B Closed in the default model.

32. MAR02717, EC 2.3.1.21
   (8Z,11Z,14Z,17Z)-eicosatetraenoyl-CoA + L-carnitine <-> (8Z,11Z,14Z,17Z)-eicosatetraenoylcarnitine + CoA  (cytosol)
   Genes: CPT1A or CPT1C or CPT1B

33. MAR02720, EC 2.3.1.21
   (5Z,8Z,11Z,14Z,17Z)-eicosapentaenoyl-CoA + L-carnitine <-> (5Z,8Z,11Z,14Z,17Z)-eicosapentaenoylcarnitine + CoA  (cytosol)
   Genes: CPT1A or CPT1C or CPT1B

34. MAR02726, EC 2.3.1.21
   (7Z,10Z,13Z,16Z,19Z)-docosapentaenoyl-CoA + L-carnitine <-> (7Z,10Z,13Z,16Z,19Z)-docosapentaenoylcarnitine + CoA  (cytosol)
   Genes: CPT1A or CPT1C or CPT1B

35. MAR02730, EC 2.3.1.21
   (4Z,7Z,10Z,13Z,16Z,19Z)-docosahexaenoyl-CoA + L-carnitine <-> CoA + docosahexaenoylcarnitine  (cytosol)
   Genes: CPT1A or CPT1C or CPT1B

36. MAR02733, EC 2.3.1.21
   (11Z,14Z,17Z)-eicosatrienoyl-CoA + L-carnitine -> (11Z,14Z,17Z)-eicosatrienoylcarnitine + CoA  (cytosol)
   Genes: CPT1A or CPT1C or CPT1B Closed in the default model.

37. MAR02736, EC 2.3.1.21
   13,16,19-docosatrienoyl-CoA + L-carnitine -> 13,16,19-docosatrienoylcarnitine + CoA  (cytosol)
   Genes: CPT1A or CPT1C or CPT1B Closed in the default model.

38. MAR02739, EC 2.3.1.21
   10,13,16,19-docosatetraenoyl-CoA + L-carnitine -> 10,13,16,19-docosatetraenoylcarnitine + CoA  (cytosol)
   Genes: CPT1A or CPT1C or CPT1B Closed in the default model.

39. MAR02742, EC 2.3.1.21
   CoA + linoleic-carnitine <-> L-carnitine + linoleoyl-CoA  (cytosol)
   Genes: CPT1A or CPT1C or CPT1B
   Evidence: PMID 1735445, 1988962, 2355017, 6361812, 7892212
   KEGG R01923; MetaNetX MNXR107232

40. MAR02746, EC 2.3.1.21
   CoA + gamma-linolenoylcarnitine <-> gamma-linolenoyl-CoA + L-carnitine  (cytosol)
   Genes: CPT1A or CPT1C or CPT1B

41. MAR02752, EC 2.3.1.21
   CoA + eicosatrienoylcarnitine <-> dihomo-gamma-linolenoyl-CoA + L-carnitine  (cytosol)
   Genes: CPT1A or CPT1C or CPT1B

42. MAR02759, EC 2.3.1.21
   (7Z,10Z,13Z,16Z)-docosatetraenoyl-CoA + L-carnitine <-> CoA + ocosatetraenoylcarnitine  (cytosol)
   Genes: CPT1A or CPT1C or CPT1B

43. MAR02762, EC 2.3.1.21
   (4Z,7Z,10Z,13Z,16Z)-docosapentaenoyl-CoA + L-carnitine <-> (4Z,7Z,10Z,13Z,16Z)-docosapentaenoylcarnitine + CoA  (cytosol)
   Genes: CPT1A or CPT1C or CPT1B

44. MAR02768, EC 2.3.1.21
   (11Z,14Z)-eicosadienoyl-CoA + L-carnitine <-> CoA + eicosadienoylcarnitine  (cytosol)
   Genes: CPT1A or CPT1C or CPT1B

45. MAR02771, EC 2.3.1.21
   (13Z,16Z)-docosadienoyl-CoA + L-carnitine -> (13Z,16Z)-docosadienoylcarnitine + CoA + H+  (cytosol)
   Genes: CPT1A or CPT1C or CPT1B Closed in the default model.

46. MAR02774, EC 2.3.1.21
   10,13,16-docosatrienoyl-CoA + L-carnitine <-> 10,13,16-docosatrienoylcarnitine + CoA  (cytosol)
   Genes: CPT1A or CPT1C or CPT1B

47. MAR02877, EC 2.3.1.21
   12,15,18,21-tetracosatetraenoyl-CoA + L-carnitine <-> 12,15,18,21-tetracosatetraenoylcarnitine + CoA  (cytosol)
   Genes: CPT1A or CPT1C or CPT1B

48. MAR03032, EC 2.3.1.21
   CoA + L-octanoylcarnitine <-> L-carnitine + octanoyl-CoA  (cytosol)
   Genes: CPT1A or CPT1C or CPT1B
   Evidence: PMID 1735445, 1988962, 2355017, 6361812, 7892212
   KEGG R03779

49. MAR03521
   4(R),8-dimethyl-nonanoyl-CoA + L-carnitine -> 4,8-dimethylnonanoylcarnitine + CoA  (cytosol)
   MetaNetX MNXR96377 Closed in the default model.

50. MAR02605, EC 2.3.1.21
   CoA + tridecanoylcarnitine -> L-carnitine + tridecanoyl-CoA  (cytosol)
   Genes: CPT1A or CPT1C or CPT1B Closed in the default model.

51. MAR02608, EC 2.3.1.21
   CoA + tetradecanoylcarnitine -> L-carnitine + myristoyl-CoA  (cytosol)
   Genes: CPT1A or CPT1C or CPT1B Closed in the default model.

52. MAR02660, EC 2.3.1.21
   CoA + octadecenoylcarnitine(7) -> cis-vaccenoyl-CoA + L-carnitine  (cytosol)
   Genes: CPT1A or CPT1C or CPT1B Closed in the default model.

53. MAR02663, EC 2.3.1.21
   CoA + L-oleoylcarnitine -> L-carnitine + oleoyl-CoA  (cytosol)
   Genes: CPT1A or CPT1C or CPT1B
   Evidence: PMID 1735445, 1988962, 2355017, 6361812, 7892212 Closed in the default model.

54. MAR02675, EC 2.3.1.21
   CoA + nonadecanoylcarnitine -> L-carnitine + nonadecanoyl-CoA  (cytosol)
   Genes: CPT1A or CPT1C or CPT1B Closed in the default model.

55. MAR02711, EC 2.3.1.21
   CoA + octadecatrienoylcarnitine -> L-carnitine + linolenoyl-CoA  (cytosol)
   Genes: CPT1A or CPT1C or CPT1B Closed in the default model.

56. MAR02755, EC 2.3.1.21
   arachidonyl-carnitine + CoA -> arachidonyl-CoA + L-carnitine  (cytosol)
   Genes: CPT1A or CPT1C or CPT1B
   Evidence: PMID 1735445, 1988962, 2355017, 6361812, 7892212
   KEGG R01923; MetaNetX MNXR107232, MNXR96400 Closed in the default model.

Genes: CPT1A, CPT1C, CPT1B